A KEGG organism pathway
Organism: Haemophilus influenzae 477 (Prokaryotes > Bacteria > other Gammaproteobacteria > Haemophilus)
Derived from the reference map by orthology, which does not show that the pathway is active here.

## Reactions
- Acetyl-CoA => Acetoacetyl-CoA. 2 Acetyl-CoA <=> CoA + Acetoacetyl-CoA (R00238, EC 2.3.1.9). Catalysed by acetyl-CoA C-acetyltransferase: thlA (NTHI477_00935).
- 2-Phosphoglycolate => Glycolate. 2-Phosphoglycolate + H2O <=> Glycolate + Orthophosphate (R01334, EC 3.1.3.18). Catalysed by phosphoglycolate phosphatase: gph (NTHI477_01675).
- Hydrogen peroxide => Oxygen. 2 Hydrogen peroxide <=> Oxygen + 2 H2O (R00009, EC 1.11.1.6). Catalysed by catalase: katA (NTHI477_00781).
- Glycine => L-Serine. 5,10-Methylenetetrahydrofolate + Glycine + H2O <=> Tetrahydrofolate + L-Serine (R00945, EC 2.1.2.1). Catalysed by glycine hydroxymethyltransferase: glyA (NTHI477_00821).
- Hydroxypyruvate => D-Glycerate. D-Glycerate + NAD+ <=> Hydroxypyruvate + NADH + H+ (R01388, EC 1.1.1.29). Catalysed by glycerate dehydrogenase: NTHI477_00100.
- Glycine => Ammonia. Glycine + Tetrahydrofolate + NAD+ <=> 5,10-Methylenetetrahydrofolate + Ammonia + CO2 + NADH + H+ (R01221, EC 1.4.1.27). Catalysed by dihydrolipoyl dehydrogenase: lpdA (NTHI477_00421).
- (S)-Malate <=> Oxaloacetate. (S)-Malate + NAD+ <=> Oxaloacetate + NADH + H+ (R00342, EC 1.1.1.37). Catalysed by malate dehydrogenase: mdh (NTHI477_00528).
- Formate <=> CO2. Formate + NAD+ <=> H+ + CO2 + NADH (R00519, EC 1.17.1.9). Catalysed by formate dehydrogenase major subunit: fdnG_1 (NTHI477_01033), fdnG_2 (NTHI477_01034); formate dehydrogenase iron-sulfur subunit: fdoH_2 (NTHI477_01035); formate dehydrogenase subunit gamma: fdnI (NTHI477_01036).
- Glycolate <=> Glyoxylate. Glycolate + NAD+ <=> Glyoxylate + NADH + H+ (R00717, EC 1.1.1.29). Catalysed by glycerate dehydrogenase: NTHI477_00100.
- L-Glutamate => L-Glutamine. ATP + L-Glutamate + Ammonia <=> ADP + Orthophosphate + L-Glutamine (R00253, EC 6.3.1.2). Catalysed by glutamine synthetase: glnA (NTHI477_00838).
- 4-Hydroxy-2-oxoglutarate <=> Pyruvate + Glyoxylate (R00470, EC 4.1.3.42). Catalysed by 2-dehydro-3-deoxyphosphogluconate aldolase / (4S)-4-hydroxy-2-oxoglutarate aldolase: eda (NTHI477_01076).
- N-Formylderivatives => Formate. 10-Formyltetrahydrofolate + H2O <=> Formate + Tetrahydrofolate (R00944, EC 3.5.1.10). Catalysed by formyltetrahydrofolate deformylase: purU (NTHI477_00070).

## Compounds on the reference map, across all species
Oxygen; CO2; Ammonia; Pyruvate; Acetyl-CoA; L-Glutamate; 2-Oxoglutarate; Hydrogen peroxide; Acetate; Oxaloacetate; Glycine; Succinate; Glyoxylate; Formate; L-Glutamine; L-Serine; Succinyl-CoA; Propanoyl-CoA; Glycerone phosphate; Butanoyl-CoA; (S)-Malate; Citrate; Glycolate; Hydroxypyruvate; 3-Phospho-D-glycerate; Oxalate; D-Glycerate; Glycolaldehyde; Isocitrate; Oxalyl-CoA; Acetoacetyl-CoA; cis-Aconitate; meso-Tartaric acid; 2-Phospho-D-glycerate; (S)-Methylmalonyl-CoA; Formyl-CoA; Crotonoyl-CoA; Pentanoyl-CoA; (R,R)-Tartaric acid; Dihydroxyfumarate; 2-Phosphoglycolate; 4-Hydroxy-2-oxoglutarate; 2-Hydroxy-3-oxopropanoate; D-Ribulose 1,5-bisphosphate; (R)-Methylmalonyl-CoA; Ethylene glycol; Mesaconate; 3-Ethylmalate; 3-Oxalomalate; 3-Propylmalate; Formyl phosphate; 2-Hydroxy-3-oxoadipate; 2-Hydroxy-3-oxosuccinate; trans-2,3-Epoxysuccinate; (R)-3-Hydroxybutanoyl-CoA; L-threo-3-Methylaspartate; L-Malyl-CoA; L-erythro-3-Methylmalyl-CoA; 2-Methylfumaryl-CoA; N-Formylderivatives; (2S)-Ethylmalonyl-CoA; (2S)-Methylsuccinyl-CoA; (2R)-Ethylmalonyl-CoA; D-Ribulose 1-phosphate

The pathway described above: Glyoxylate and dicarboxylate metabolism - Haemophilus influenzae 477
KEGG pathway hiw00630
Class: Metabolism > Carbohydrate metabolism

## Related pathways
- Glycolysis / Gluconeogenesis; Citrate cycle (TCA cycle); Pentose phosphate pathway; Fatty acid degradation; Purine metabolism; Alanine, aspartate and glutamate metabolism; Glycine, serine and threonine metabolism; Pyruvate metabolism; Carbon fixation by Calvin cycle; Vitamin B6 metabolism; Nitrogen metabolism
